Pathway: Biosynthesis of amino acids - Olleya sp. Bg11-27
KEGG pathway oll01230
Organism: Olleya sp. Bg11-27 (Prokaryotes > Bacteria > Bacteroidota > Olleya)
Genes are placed on KEGG's reference pathway by orthology. The organism may not use every step.
Class: Pathway map

This map presents a modular architecture of the biosynthesis pathways of twenty amino acids, which may be viewed as consisting of the core part and its extensions. The core part is the KEGG module for conversion of three-carbon compounds from glyceraldehyde-3P to pyruvate, together with the pathways around serine and glycine. This KEGG module is the most conserved one in the KEGG MODULE database and is found in almost all the completely sequenced genomes. The extensions are the pathways containing the reaction modules RM001, RM033, RM032, and RM002 for biosynthesis of branched-chain amino acids (left) and basic amino acids (bottom), and the pathways for biosynthesis of histidine and aromatic amino acids (top right). It is interesting to note that the so-called essential amino acids that cannot be synthesized in human and other organisms generally appear in these extensions. Furthermore, the bottom extension of basic amino acids appears to be most divergent containing multiple pathways for lysine biosynthesis and multiple gene sets for arginine biosynthesis.

[Valine/isoleucine biosynthesis, pyruvate => valine / 2-oxobutanoate => isoleucine (module M00019, complete in this genome)]
Step 1: Pyruvate => (S)-2-Acetolactate. (S)-2-Acetolactate + CO2 <=> 2 Pyruvate (R00226, EC 2.2.1.6). Catalysed by acetolactate synthase I/II/III large subunit: ilvB (CW732_02805); acetolactate synthase I/III small subunit: ilvN (CW732_02800).
Step 2: (S)-2-Acetolactate <=> 3-Hydroxy-3-methyl-2-oxobutanoic acid (R05071, EC 1.1.1.86). Catalysed by ketol-acid reductoisomerase: CW732_02795.
Step 3: 3-Hydroxy-3-methyl-2-oxobutanoic acid => (R)-2,3-Dihydroxy-3-methylbutanoate. (R)-2,3-Dihydroxy-3-methylbutanoate + NADP+ <=> 3-Hydroxy-3-methyl-2-oxobutanoic acid + NADPH + H+ (R04440, EC 1.1.1.86). Catalysed by ketol-acid reductoisomerase: CW732_02795.
- Alternative to steps 2-3: (S)-2-Acetolactate => (R)-2,3-Dihydroxy-3-methylbutanoate. (R)-2,3-Dihydroxy-3-methylbutanoate + NADP+ <=> (S)-2-Acetolactate + NADPH + H+ (R04439, EC 1.1.1.86). Catalysed by ketol-acid reductoisomerase: CW732_02795.
Step 4: (R)-2,3-Dihydroxy-3-methylbutanoate => 3-Methyl-2-oxobutanoic acid. (R)-2,3-Dihydroxy-3-methylbutanoate <=> 3-Methyl-2-oxobutanoic acid + H2O (R04441, EC 4.2.1.9). Catalysed by dihydroxy-acid dehydratase: ilvD (CW732_02810).
Step 5: 3-Methyl-2-oxobutanoic acid <=> L-Valine. L-Valine + 2-Oxoglutarate <=> 3-Methyl-2-oxobutanoic acid + L-Glutamate (R01214, EC 2.6.1.42). Catalysed by branched-chain amino acid aminotransferase: CW732_09950, CW732_17335.
Step 6: New starting compound: 2-Oxobutanoate => (S)-2-Aceto-2-hydroxybutanoate. Pyruvate + 2-Oxobutanoate <=> (S)-2-Aceto-2-hydroxybutanoate + CO2 (R08648, EC 2.2.1.6). Catalysed by acetolactate synthase I/II/III large subunit: ilvB; acetolactate synthase I/III small subunit: ilvN.
Step 7: (S)-2-Aceto-2-hydroxybutanoate <=> (R)-3-Hydroxy-3-methyl-2-oxopentanoate (R05069, EC 1.1.1.86). Catalysed by ketol-acid reductoisomerase: CW732_02795.
Step 8: (R)-3-Hydroxy-3-methyl-2-oxopentanoate => (R)-2,3-Dihydroxy-3-methylpentanoate. (R)-2,3-Dihydroxy-3-methylpentanoate + NADP+ <=> (R)-3-Hydroxy-3-methyl-2-oxopentanoate + NADPH + H+ (R05068, EC 1.1.1.86). Catalysed by ketol-acid reductoisomerase: CW732_02795.
Step 9: (R)-2,3-Dihydroxy-3-methylpentanoate => (S)-3-Methyl-2-oxopentanoic acid. (R)-2,3-Dihydroxy-3-methylpentanoate <=> (S)-3-Methyl-2-oxopentanoic acid + H2O (R05070, EC 4.2.1.9). Catalysed by dihydroxy-acid dehydratase: ilvD.
Step 10: (S)-3-Methyl-2-oxopentanoic acid <=> L-Isoleucine. L-Isoleucine + 2-Oxoglutarate <=> (S)-3-Methyl-2-oxopentanoic acid + L-Glutamate (R02199, EC 2.6.1.42). Catalysed by branched-chain amino acid aminotransferase: CW732_09950, CW732_17335.

[Lysine biosynthesis, DAP aminotransferase pathway, aspartate => lysine (module M00527, complete in this genome)]
Step 1: L-Aspartate => 4-Phospho-L-aspartate. ATP + L-Aspartate <=> ADP + 4-Phospho-L-aspartate (R00480, EC 2.7.2.4). Catalysed by aspartate kinase: CW732_04100, CW732_04985; bifunctional aspartokinase / homoserine dehydrogenase 1: CW732_06180, CW732_11805.
Step 2: 4-Phospho-L-aspartate => L-Aspartate 4-semialdehyde. L-Aspartate 4-semialdehyde + Orthophosphate + NADP+ <=> 4-Phospho-L-aspartate + NADPH + H+ (R02291, EC 1.2.1.11). Catalysed by aspartate-semialdehyde dehydrogenase: CW732_02460.
Step 3: L-Aspartate 4-semialdehyde => (2S,4S)-4-Hydroxy-2,3,4,5-tetrahydrodipicolinate. L-Aspartate 4-semialdehyde + Pyruvate <=> (2S,4S)-4-Hydroxy-2,3,4,5-tetrahydrodipicolinate + H2O (R10147, EC 4.3.3.7). Catalysed by 4-hydroxy-tetrahydrodipicolinate synthase: CW732_10385.
Step 4: (2S,4S)-4-Hydroxy-2,3,4,5-tetrahydrodipicolinate => 2,3,4,5-Tetrahydrodipicolinate. 2,3,4,5-Tetrahydrodipicolinate + NAD+ + H2O <=> (2S,4S)-4-Hydroxy-2,3,4,5-tetrahydrodipicolinate + NADH + H+ (R04198, EC 1.17.1.8). Catalysed by 4-hydroxy-tetrahydrodipicolinate reductase: dapB (CW732_17030). Alternatively: 2,3,4,5-Tetrahydrodipicolinate + NADP+ + H2O <=> (2S,4S)-4-Hydroxy-2,3,4,5-tetrahydrodipicolinate + NADPH + H+ (R04199, EC 1.17.1.8). Catalysed by 4-hydroxy-tetrahydrodipicolinate reductase: dapB.
Step 5: 2,3,4,5-Tetrahydrodipicolinate => LL-2,6-Diaminoheptanedioate. LL-2,6-Diaminoheptanedioate + 2-Oxoglutarate <=> 2,3,4,5-Tetrahydrodipicolinate + L-Glutamate + H2O (R07613, EC 2.6.1.83). Catalysed by LL-diaminopimelate aminotransferase: CW732_06275.
Step 6: LL-2,6-Diaminoheptanedioate <=> meso-2,6-Diaminoheptanedioate (R02735, EC 5.1.1.7). Catalysed by diaminopimelate epimerase: CW732_10200.
Step 7: meso-2,6-Diaminoheptanedioate => L-Lysine. meso-2,6-Diaminoheptanedioate <=> L-Lysine + CO2 (R00451, EC 4.1.1.20). Catalysed by diaminopimelate decarboxylase: lysA (CW732_07860).

[Histidine biosynthesis, PRPP => histidine (module M00026, complete in this genome)]
Step 1: 5-Phospho-alpha-D-ribose 1-diphosphate => 1-(5-Phospho-D-ribosyl)-ATP. 1-(5-Phospho-D-ribosyl)-ATP + Diphosphate <=> ATP + 5-Phospho-alpha-D-ribose 1-diphosphate (R01071, EC 2.4.2.17). Catalysed by ATP phosphoribosyltransferase: CW732_13445.
Step 2: 1-(5-Phospho-D-ribosyl)-ATP => Phosphoribosyl-AMP. 1-(5-Phospho-D-ribosyl)-ATP + H2O <=> Phosphoribosyl-AMP + Diphosphate (R04035, EC 3.6.1.31). Catalysed by phosphoribosyl-AMP cyclohydrolase / phosphoribosyl-ATP pyrophosphohydrolase: CW732_13410.
Step 3: Phosphoribosyl-AMP => 5-(5-Phospho-D-ribosylaminoformimino)-1-(5-phosphoribosyl)-imidazole-4-carboxamide. Phosphoribosyl-AMP + H2O <=> 5-(5-Phospho-D-ribosylaminoformimino)-1-(5-phosphoribosyl)-imidazole-4-carboxamide (R04037, EC 3.5.4.19). Catalysed by phosphoribosyl-AMP cyclohydrolase / phosphoribosyl-ATP pyrophosphohydrolase: CW732_13410.
Step 4: 5-(5-Phospho-D-ribosylaminoformimino)-1-(5-phosphoribosyl)-imidazole-4-carboxamide <=> N-(5'-Phospho-D-1'-ribulosylformimino)-5-amino-1-(5''-phospho-D-ribosyl)-4-imidazolecarboxamide (R04640, EC 5.3.1.16). Catalysed by phosphoribosylformimino-5-aminoimidazole carboxamide ribotide isomerase: hisA (CW732_13420).
Step 5: N-(5'-Phospho-D-1'-ribulosylformimino)-5-amino-1-(5''-phospho-D-ribosyl)-4-imidazolecarboxamide => D-erythro-1-(Imidazol-4-yl)glycerol 3-phosphate. N-(5'-Phospho-D-1'-ribulosylformimino)-5-amino-1-(5''-phospho-D-ribosyl)-4-imidazolecarboxamide + L-Glutamine <=> D-erythro-1-(Imidazol-4-yl)glycerol 3-phosphate + 1-(5'-Phosphoribosyl)-5-amino-4-imidazolecarboxamide + L-Glutamate (R04558, EC 4.3.2.10). Catalysed by imidazole glycerol-phosphate synthase subunit HisF: CW732_13415; imidazole glycerol-phosphate synthase subunit HisH: hisH (CW732_13425).
Step 6: D-erythro-1-(Imidazol-4-yl)glycerol 3-phosphate => 3-(Imidazol-4-yl)-2-oxopropyl phosphate. D-erythro-1-(Imidazol-4-yl)glycerol 3-phosphate <=> 3-(Imidazol-4-yl)-2-oxopropyl phosphate + H2O (R03457, EC 4.2.1.19). Catalysed by imidazoleglycerol-phosphate dehydratase / histidinol-phosphatase: CW732_13430.
Step 7: 3-(Imidazol-4-yl)-2-oxopropyl phosphate => L-Histidinol phosphate. L-Histidinol phosphate + 2-Oxoglutarate <=> 3-(Imidazol-4-yl)-2-oxopropyl phosphate + L-Glutamate (R03243, EC 2.6.1.9). Catalysed by histidinol-phosphate aminotransferase: hisC (CW732_13435).
Step 8: L-Histidinol phosphate => L-Histidinol. L-Histidinol phosphate + H2O <=> L-Histidinol + Orthophosphate (R03013, EC 3.1.3.15). Catalysed by imidazoleglycerol-phosphate dehydratase / histidinol-phosphatase: CW732_13430.
Step 9: L-Histidinol => L-Histidinal. L-Histidinol + NAD+ <=> L-Histidinal + NADH + H+ (R03012, EC 1.1.1.23). Catalysed by histidinol dehydrogenase: hisD (CW732_13440).
Step 10: L-Histidinal => L-Histidine. L-Histidinal + H2O + NAD+ <=> L-Histidine + NADH + H+ (R01163, EC 1.1.1.23). Catalysed by histidinol dehydrogenase: hisD.

[Tryptophan biosynthesis, chorismate => tryptophan (module M00023, complete in this genome)]
Step 1: Chorismate => Anthranilate. Chorismate + Ammonia <=> Anthranilate + Pyruvate + H2O (R00985, EC 4.1.3.27). Catalysed by anthranilate synthase component I: CW732_18595; anthranilate synthase component II: CW732_18600. Alternatively: Chorismate + L-Glutamine <=> Anthranilate + Pyruvate + L-Glutamate (R00986, EC 4.1.3.27). Catalysed by anthranilate synthase component I: CW732_18595; anthranilate synthase component II: CW732_18600.
Step 2: Anthranilate => N-(5-Phospho-D-ribosyl)anthranilate. N-(5-Phospho-D-ribosyl)anthranilate + Diphosphate <=> Anthranilate + 5-Phospho-alpha-D-ribose 1-diphosphate (R01073, EC 2.4.2.18). Catalysed by anthranilate phosphoribosyltransferase: trpD (CW732_18605).
Step 3: N-(5-Phospho-D-ribosyl)anthranilate <=> 1-(2-Carboxyphenylamino)-1-deoxy-D-ribulose 5-phosphate (R03509, EC 5.3.1.24). Catalysed by phosphoribosylanthranilate isomerase: CW732_18615.
Step 4: 1-(2-Carboxyphenylamino)-1-deoxy-D-ribulose 5-phosphate => Indoleglycerol phosphate. 1-(2-Carboxyphenylamino)-1-deoxy-D-ribulose 5-phosphate <=> Indoleglycerol phosphate + CO2 + H2O (R03508, EC 4.1.1.48). Catalysed by indole-3-glycerol phosphate synthase: CW732_18610.
Step 5: Indoleglycerol phosphate => L-Tryptophan. L-Serine + Indoleglycerol phosphate <=> L-Tryptophan + D-Glyceraldehyde 3-phosphate + H2O (R02722, EC 4.2.1.20). Catalysed by tryptophan synthase alpha chain: CW732_18630; tryptophan synthase beta chain: trpB (CW732_18620).

[Glycolysis, core module involving three-carbon compounds (module M00002, complete in this genome)]
Step 1: Glycerone phosphate <=> D-Glyceraldehyde 3-phosphate. D-Glyceraldehyde 3-phosphate <=> Glycerone phosphate (R01015, EC 5.3.1.1). Catalysed by triosephosphate isomerase (TIM): CW732_17595.
Step 2: D-Glyceraldehyde 3-phosphate <=> 3-Phospho-D-glyceroyl phosphate. D-Glyceraldehyde 3-phosphate + Orthophosphate + NAD+ <=> 3-Phospho-D-glyceroyl phosphate + NADH + H+ (R01061, EC 1.2.1.12). Catalysed by glyceraldehyde 3-phosphate dehydrogenase (phosphorylating): gap (CW732_07115), CW732_10190, gap (CW732_12005).
Step 3: 3-Phospho-D-glyceroyl phosphate <=> 3-Phospho-D-glycerate. ATP + 3-Phospho-D-glycerate <=> ADP + 3-Phospho-D-glyceroyl phosphate (R01512, EC 2.7.2.3). Catalysed by phosphoglycerate kinase: pgk (CW732_03115).
Step 4: 3-Phospho-D-glycerate <=> 2-Phospho-D-glycerate. 2-Phospho-D-glycerate <=> 3-Phospho-D-glycerate (R01518, EC 5.4.2.11, 5.4.2.12). Catalysed by 2,3-bisphosphoglycerate-dependent phosphoglycerate mutase: CW732_10580; 2,3-bisphosphoglycerate-independent phosphoglycerate mutase: CW732_00145.
Step 5: 2-Phospho-D-glycerate <=> Phosphoenolpyruvate. 2-Phospho-D-glycerate <=> Phosphoenolpyruvate + H2O (R00658, EC 4.2.1.11). Catalysed by enolase 1/2/3: CW732_17925.
Step 6: Phosphoenolpyruvate => Pyruvate. ATP + Pyruvate <=> ADP + Phosphoenolpyruvate (R00200, EC 2.7.1.40). Catalysed by pyruvate kinase: pyk (CW732_02250).

[Threonine biosynthesis, aspartate => homoserine => threonine (module M00018, complete in this genome)]
Step 1: L-Aspartate => 4-Phospho-L-aspartate. Reaction R00480 (CW732_04100, CW732_04985, CW732_06180, CW732_11805), as in step 1 of module M00527.
Step 2: 4-Phospho-L-aspartate => L-Aspartate 4-semialdehyde. Reaction R02291 (CW732_02460), as in step 2 of module M00527.
Step 3: L-Aspartate 4-semialdehyde => L-Homoserine. L-Homoserine + NAD+ <=> L-Aspartate 4-semialdehyde + NADH + H+ (R01773, EC 1.1.1.3). Catalysed by bifunctional aspartokinase / homoserine dehydrogenase 1: CW732_06180, CW732_11805. Alternatively: L-Homoserine + NADP+ <=> L-Aspartate 4-semialdehyde + NADPH + H+ (R01775, EC 1.1.1.3). Catalysed by bifunctional aspartokinase / homoserine dehydrogenase 1: CW732_06180, CW732_11805.
Step 4: L-Homoserine => O-Phospho-L-homoserine. ATP + L-Homoserine <=> ADP + O-Phospho-L-homoserine (R01771, EC 2.7.1.39). Catalysed by homoserine kinase: CW732_11800.
Step 5: O-Phospho-L-homoserine => L-Threonine. O-Phospho-L-homoserine + H2O <=> L-Threonine + Orthophosphate (R01466, EC 4.2.3.1). Catalysed by threonine synthase: CW732_11795.

[Pentose phosphate pathway, non-oxidative phase, fructose-6P => ribose-5P (module M00007, complete in this genome)]
Step 1: D-Fructose 6-phosphate + D-Glyceraldehyde 3-phosphate <=> D-Erythrose 4-phosphate + D-Xylulose 5-phosphate (R01067, EC 2.2.1.1). Catalysed by transketolase: CW732_09615, CW732_09620.
Step 2: D-Erythrose 4-phosphate + D-Fructose 6-phosphate <=> Sedoheptulose 7-phosphate + D-Glyceraldehyde 3-phosphate. Sedoheptulose 7-phosphate + D-Glyceraldehyde 3-phosphate <=> D-Erythrose 4-phosphate + D-Fructose 6-phosphate (R08575, EC 2.2.1.2). Catalysed by transaldolase: fsa (CW732_10705).
Step 3: Sedoheptulose 7-phosphate + D-Glyceraldehyde 3-phosphate <=> D-Ribose 5-phosphate + D-Xylulose 5-phosphate (R01641, EC 2.2.1.1). Catalysed by transketolase: CW732_09615, CW732_09620.
Step 4: D-Xylulose 5-phosphate <=> D-Ribulose 5-phosphate. D-Ribulose 5-phosphate <=> D-Xylulose 5-phosphate (R01529, EC 5.1.3.1). Catalysed by ribulose-phosphate 3-epimerase: CW732_05995.
Step 5: D-Ribulose 5-phosphate <=> D-Ribose 5-phosphate. D-Ribose 5-phosphate <=> D-Ribulose 5-phosphate (R01056, EC 5.3.1.6). Catalysed by ribose 5-phosphate isomerase B: rpiB (CW732_02960).

[Serine biosynthesis, glycerate-3P => serine (module M00020, complete in this genome)]
Step 1: 3-Phospho-D-glycerate <=> 3-Phosphonooxypyruvate. 3-Phospho-D-glycerate + NAD+ <=> 3-Phosphonooxypyruvate + NADH + H+ (R01513, EC 1.1.1.95). Catalysed by D-3-phosphoglycerate dehydrogenase / 2-oxoglutarate reductase: CW732_05015, CW732_13630.
Step 2: 3-Phosphonooxypyruvate <=> O-Phospho-L-serine. O-Phospho-L-serine + 2-Oxoglutarate <=> 3-Phosphonooxypyruvate + L-Glutamate (R04173, EC 2.6.1.52). Catalysed by phosphoserine aminotransferase: CW732_13625.
Step 3: O-Phospho-L-serine => L-Serine. O-Phospho-L-serine + H2O <=> L-Serine + Orthophosphate (R00582, EC 3.1.3.3). Catalysed by phosphoserine phosphatase: serB (CW732_12070).

[Citrate cycle, first carbon oxidation, oxaloacetate => 2-oxoglutarate (module M00010, complete in this genome)]
Step 1: Oxaloacetate + Acetyl-CoA => Citrate. Citrate + CoA <=> Acetyl-CoA + H2O + Oxaloacetate (R00351, EC 2.3.3.1). Catalysed by citrate synthase: gltA (CW732_17920).
Step 2: Citrate => Isocitrate. Citrate <=> cis-Aconitate + H2O (R01325, EC 4.2.1.3). Catalysed by aconitate hydratase 2 / 2-methylisocitrate dehydratase: CW732_09525; aconitate hydratase A / 2-methylisocitrate dehydratase: CW732_09530. Then: Isocitrate <=> cis-Aconitate + H2O (R01900, EC 4.2.1.3). Catalysed by aconitate hydratase 2 / 2-methylisocitrate dehydratase: CW732_09525; aconitate hydratase A / 2-methylisocitrate dehydratase: CW732_09530. Alternatively: Citrate <=> Isocitrate (R01324, EC 4.2.1.3). Catalysed by aconitate hydratase 2 / 2-methylisocitrate dehydratase: CW732_09525; aconitate hydratase A / 2-methylisocitrate dehydratase: CW732_09530.
Step 3: Isocitrate => 2-Oxoglutarate. Isocitrate + NADP+ <=> Oxalosuccinate + NADPH + H+ (R01899, EC 1.1.1.42). Catalysed by isocitrate dehydrogenase: CW732_09800. Then: Oxalosuccinate <=> 2-Oxoglutarate + CO2 (R00268, EC 1.1.1.42). Catalysed by isocitrate dehydrogenase: CW732_09800. Alternatively: Isocitrate + NADP+ <=> 2-Oxoglutarate + CO2 + NADPH + H+ (R00267, EC 1.1.1.42). Catalysed by isocitrate dehydrogenase: CW732_09800.

[Proline biosynthesis, glutamate => proline (module M00015, complete in this genome)]
Step 1: L-Glutamate => L-Glutamyl 5-phosphate. ATP + L-Glutamate <=> ADP + L-Glutamyl 5-phosphate (R00239, EC 2.7.2.11). Catalysed by glutamate 5-kinase: proB (CW732_06070).
Step 2: L-Glutamyl 5-phosphate => L-Glutamate 5-semialdehyde. L-Glutamate 5-semialdehyde + Orthophosphate + NADP+ <=> L-Glutamyl 5-phosphate + NADPH + H+ (R03313, EC 1.2.1.41). Catalysed by glutamate-5-semialdehyde dehydrogenase: CW732_06065.
Step 3: L-Glutamate 5-semialdehyde => (S)-1-Pyrroline-5-carboxylate. L-Glutamate 5-semialdehyde <=> (S)-1-Pyrroline-5-carboxylate + H2O (R03314). Non-enzymatic.
Step 4: (S)-1-Pyrroline-5-carboxylate => L-Proline. L-Proline + NADP+ <=> (S)-1-Pyrroline-5-carboxylate + NADPH + H+ (R01251, EC 1.5.1.2). Catalysed by pyrroline-5-carboxylate reductase: proC (CW732_02765), proC (CW732_06075).

[Cysteine biosynthesis, homocysteine + serine => cysteine (module M00338, complete in this genome)]
Step 1: L-Serine + L-Homocysteine => L-Cystathionine. L-Serine + L-Homocysteine <=> L-Cystathionine + H2O (R01290, EC 4.2.1.22). Catalysed by cystathionine beta-synthase: CW732_13885, CW732_18185.
Step 2: L-Cystathionine => L-Cysteine. L-Cystathionine + H2O <=> L-Cysteine + Ammonia + 2-Oxobutanoate (R01001, EC 4.4.1.1). Catalysed by cystathionine gamma-lyase: CW732_01890.

[Lysine biosynthesis, succinyl-DAP pathway, aspartate => lysine (module M00016, partly present)]
Step 1: L-Aspartate => 4-Phospho-L-aspartate. Reaction R00480 (CW732_04100, CW732_04985, CW732_06180, CW732_11805), as in step 1 of module M00527.
Step 2: 4-Phospho-L-aspartate => L-Aspartate 4-semialdehyde. Reaction R02291 (CW732_02460), as in step 2 of module M00527.
Step 3: L-Aspartate 4-semialdehyde => (2S,4S)-4-Hydroxy-2,3,4,5-tetrahydrodipicolinate. Reaction R10147 (CW732_10385), as in step 3 of module M00527.
Step 4: (2S,4S)-4-Hydroxy-2,3,4,5-tetrahydrodipicolinate => 2,3,4,5-Tetrahydrodipicolinate. Reaction R04198 (dapB), as in step 4 of module M00527. Alternatively: Reaction R04199 (dapB), as in step 4 of module M00527.
Step 5: 2,3,4,5-Tetrahydrodipicolinate => N-Succinyl-2-L-amino-6-oxoheptanedioate. Succinyl-CoA + 2,3,4,5-Tetrahydrodipicolinate + H2O <=> CoA + N-Succinyl-2-L-amino-6-oxoheptanedioate (R04365, EC 2.3.1.117). Catalysed by 2,3,4,5-tetrahydropyridine-2,6-dicarboxylate N-succinyltransferase: CW732_08005.
Step 6: N-Succinyl-2-L-amino-6-oxoheptanedioate => N-Succinyl-LL-2,6-diaminoheptanedioate. N-Succinyl-LL-2,6-diaminoheptanedioate + 2-Oxoglutarate <=> N-Succinyl-2-L-amino-6-oxoheptanedioate + L-Glutamate (R04475, EC 2.6.1.17). Catalysed by acetylornithine/N-succinyldiaminopimelate aminotransferase: CW732_02760, CW732_08070.
Step 7: N-Succinyl-LL-2,6-diaminoheptanedioate => LL-2,6-Diaminoheptanedioate. Reaction R02734. No gene is listed for this step.
Step 8: LL-2,6-Diaminoheptanedioate => meso-2,6-Diaminoheptanedioate. Reaction R02735 (CW732_10200), as in step 6 of module M00527.
Step 9: meso-2,6-Diaminoheptanedioate => L-Lysine. Reaction R00451 (lysA), as in step 7 of module M00527.

[Methionine biosynthesis, aspartate => homoserine => methionine (module M00017, partly present)]
Step 1: L-Aspartate => 4-Phospho-L-aspartate. Reaction R00480 (CW732_04100, CW732_04985, CW732_06180, CW732_11805), as in step 1 of module M00527.
Step 2: 4-Phospho-L-aspartate => L-Aspartate 4-semialdehyde. Reaction R02291 (CW732_02460), as in step 2 of module M00527.
Step 3: L-Aspartate 4-semialdehyde => L-Homoserine. Reaction R01773 (CW732_06180, CW732_11805), as in step 3 of module M00018. Alternatively: Reaction R01775 (CW732_06180, CW732_11805), as in step 3 of module M00018.
Step 4: L-Homoserine => O-Succinyl-L-homoserine. Reaction R01777. No gene is listed for this step.
Step 5: O-Succinyl-L-homoserine => L-Cystathionine. Reaction R03260. No gene is listed for this step.
Step 6: From the product of step 3: L-Homoserine => O-Phospho-L-homoserine. Reaction R01771 (CW732_11800), as in step 4 of module M00018.
Step 7: O-Phospho-L-homoserine => L-Cystathionine. Reaction R13363. No gene is listed for this step.
Step 8: L-Cystathionine => L-Homocysteine. L-Cystathionine + H2O <=> L-Homocysteine + Ammonia + Pyruvate (R01286, EC 4.4.1.13). Catalysed by cysteine-S-conjugate beta-lyase: CW732_16040; cysteine-S-conjugate beta-lyase: CW732_11090.
Step 9: L-Homocysteine => L-Methionine. 5-Methyltetrahydrofolate + L-Homocysteine <=> Tetrahydrofolate + L-Methionine (R00946, EC 2.1.1.13). Catalysed by 5-methyltetrahydrofolate--homocysteine methyltransferase: CW732_06195, metH (CW732_06205).

[Arginine biosynthesis, glutamate => acetylcitrulline => arginine (module M00845, partly present)]
Step 1: L-Glutamate => N-Acetyl-L-glutamate. Reaction R00259. No gene is listed for this step.
Step 2: N-Acetyl-L-glutamate => N-Acetyl-L-glutamate 5-phosphate. ATP + N-Acetyl-L-glutamate <=> ADP + N-Acetyl-L-glutamate 5-phosphate (R02649, EC 2.7.2.8). Catalysed by acetylglutamate kinase: argB (CW732_02750).
Step 3: N-Acetyl-L-glutamate 5-phosphate => N-Acetyl-L-glutamate 5-semialdehyde. N-Acetyl-L-glutamate 5-semialdehyde + Orthophosphate + NADP+ <=> N-Acetyl-L-glutamate 5-phosphate + NADPH + H+ (R03443, EC 1.2.1.38). Catalysed by N-acetyl-gamma-glutamyl-phosphate reductase: CW732_02770.
Step 4: N-Acetyl-L-glutamate 5-semialdehyde => N-Acetylornithine. N-Acetylornithine + 2-Oxoglutarate <=> N-Acetyl-L-glutamate 5-semialdehyde + L-Glutamate (R02283, EC 2.6.1.11). Catalysed by acetylornithine/N-succinyldiaminopimelate aminotransferase: CW732_02760, CW732_08070.
Step 5: N-Acetylornithine + Carbamoyl phosphate => N-Acetyl-L-citrulline. Reaction R07245. No gene is listed for this step.
Step 6: N-Acetyl-L-citrulline => L-Citrulline. N-Acetyl-L-citrulline + H2O <=> Acetate + L-Citrulline (R09107, EC 3.5.1.16). Catalysed by acetylornithine deacetylase: CW732_02745.
Step 7: L-Citrulline + L-Aspartate => N-(L-Arginino)succinate. ATP + L-Citrulline + L-Aspartate <=> AMP + Diphosphate + N-(L-Arginino)succinate (R01954, EC 6.3.4.5). Catalysed by argininosuccinate synthase: CW732_02775.
Step 8: N-(L-Arginino)succinate => L-Arginine + Fumarate. N-(L-Arginino)succinate <=> Fumarate + L-Arginine (R01086, EC 4.3.2.1). Catalysed by argininosuccinate lyase: argH (CW732_02740).

[Shikimate pathway, phosphoenolpyruvate + erythrose-4P => chorismate (module M00022, partly present)]
Step 1: Phosphoenolpyruvate + D-Erythrose 4-phosphate => 2-Dehydro-3-deoxy-D-arabino-heptonate 7-phosphate. Reaction R01826. No gene is listed for this step.
Step 2: 2-Dehydro-3-deoxy-D-arabino-heptonate 7-phosphate => 3-Dehydroquinate. 2-Dehydro-3-deoxy-D-arabino-heptonate 7-phosphate <=> 3-Dehydroquinate + Orthophosphate (R03083, EC 4.2.3.4). Catalysed by 3-dehydroquinate synthase: aroB (CW732_13550).
Step 3: 3-Dehydroquinate => 3-Dehydroshikimate. 3-Dehydroquinate <=> 3-Dehydroshikimate + H2O (R03084, EC 4.2.1.10). Catalysed by 3-dehydroquinate dehydratase II: aroQ (CW732_14270).
Step 4: 3-Dehydroshikimate => Shikimate. Reaction R02413. No gene is listed for this step.
Step 5: Shikimate => Shikimate 3-phosphate. ATP + Shikimate <=> ADP + Shikimate 3-phosphate (R02412, EC 2.7.1.71). Catalysed by shikimate kinase: CW732_09590.
Step 6: Shikimate 3-phosphate => 5-O-(1-Carboxyvinyl)-3-phosphoshikimate. Phosphoenolpyruvate + Shikimate 3-phosphate <=> Orthophosphate + 5-O-(1-Carboxyvinyl)-3-phosphoshikimate (R03460, EC 2.5.1.19). Catalysed by 3-phosphoshikimate 1-carboxyvinyltransferase: CW732_06315.
Step 7: 5-O-(1-Carboxyvinyl)-3-phosphoshikimate => Chorismate. 5-O-(1-Carboxyvinyl)-3-phosphoshikimate <=> Chorismate + Orthophosphate (R01714, EC 4.2.3.5). Catalysed by chorismate synthase: CW732_12135.

[Phenylalanine biosynthesis, chorismate => phenylpyruvate => phenylalanine (module M00024, partly present)]
Step 1: Chorismate <=> Prephenate (R01715, EC 5.4.99.5). Catalysed by chorismate mutase: CW732_06285.
Step 2: Prephenate => Phenylpyruvate. Prephenate <=> Phenylpyruvate + H2O + CO2 (R01373, EC 4.2.1.51). Catalysed by prephenate dehydratase: CW732_06270.
Step 3: Phenylpyruvate => L-Phenylalanine. L-Phenylalanine + 2-Oxoglutarate <=> Phenylpyruvate + L-Glutamate (R00694, EC 2.6.1.1, 2.6.1.9). Catalysed by aspartate aminotransferase: CW732_06145, CW732_07160; histidinol-phosphate aminotransferase: hisC.

[Tyrosine biosynthesis, chorismate => HPP => tyrosine (module M00025, partly present)]
Step 1: Chorismate => Prephenate. Reaction R01715 (CW732_06285), as in step 1 of module M00024.
Step 2: Prephenate => 3-(4-Hydroxyphenyl)pyruvate. Prephenate + NAD+ <=> 3-(4-Hydroxyphenyl)pyruvate + CO2 + NADH + H+ (R01728, EC 1.3.1.12). Catalysed by prephenate dehydrogenase: CW732_06280.
Step 3: 3-(4-Hydroxyphenyl)pyruvate => L-Tyrosine. L-Tyrosine + 2-Oxoglutarate <=> 3-(4-Hydroxyphenyl)pyruvate + L-Glutamate (R00734, EC 2.6.1.1, 2.6.1.9). Catalysed by aspartate aminotransferase: CW732_06145, CW732_07160; histidinol-phosphate aminotransferase: hisC.

[Isoleucine biosynthesis, pyruvate => 2-oxobutanoate (module M00535, partly present)]
Step 1: Pyruvate => (R)-2-Methylmalate. Reaction R07399. No gene is listed for this step.
Step 2: (R)-2-Methylmalate => 2-Methylmaleate. (R)-2-Methylmalate <=> 2-Methylmaleate + H2O (R03896, EC 4.2.1.35). Catalysed by 3-isopropylmalate/(R)-2-methylmalate dehydratase large subunit: leuC (CW732_02700); 3-isopropylmalate/(R)-2-methylmalate dehydratase small subunit: leuD (CW732_02705).
Step 3: 2-Methylmaleate => D-erythro-3-Methylmalate. 2-Methylmaleate + H2O <=> D-erythro-3-Methylmalate (R03898, EC 4.2.1.35). Catalysed by 3-isopropylmalate/(R)-2-methylmalate dehydratase large subunit: leuC; 3-isopropylmalate/(R)-2-methylmalate dehydratase small subunit: leuD.
Step 4: D-erythro-3-Methylmalate => 2-Oxobutanoate. 2-Oxobutanoate + CO2 + NADH + H+ <=> D-erythro-3-Methylmalate + NAD+ (R00994, EC 1.1.1.85). Catalysed by 3-isopropylmalate dehydrogenase: leuB (CW732_02710).

[Formaldehyde assimilation, ribulose monophosphate pathway (module M00345, partly present)]
Step 1: D-Ribulose 5-phosphate + Formaldehyde <=> D-arabino-Hex-3-ulose 6-phosphate. Reaction R05338. No gene is listed for this step.
Step 2: D-arabino-Hex-3-ulose 6-phosphate <=> D-Fructose 6-phosphate. Reaction R05339. No gene is listed for this step.
Step 3: D-Fructose 6-phosphate <=> D-Fructose 1,6-bisphosphate. ATP + D-Fructose 6-phosphate <=> ADP + D-Fructose 1,6-bisphosphate (R00756, EC 2.7.1.11). Catalysed by 6-phosphofructokinase 1: pfkA (CW732_12000).
Step 4: D-Fructose 1,6-bisphosphate <=> D-Glyceraldehyde 3-phosphate. D-Fructose 1,6-bisphosphate <=> Glycerone phosphate + D-Glyceraldehyde 3-phosphate (R01068, EC 4.1.2.13). Catalysed by fructose-bisphosphate aldolase, class II: CW732_06100.

[Further reactions]
- L-Threonine => 2-Oxobutanoate. L-Threonine <=> 2-Oxobutanoate + Ammonia (R00996, EC 4.3.1.19). Catalysed by threonine dehydratase: CW732_02790.
- L-Methionine => S-Adenosyl-L-methionine. Orthophosphate + Diphosphate + S-Adenosyl-L-methionine <=> ATP + L-Methionine + H2O (R00177, EC 2.5.1.6). Catalysed by S-adenosylmethionine synthetase: CW732_06160.
- N-Acetylornithine => L-Ornithine. N-Acetylornithine + H2O <=> Acetate + L-Ornithine (R00669, EC 3.5.1.16). Catalysed by acetylornithine deacetylase: CW732_02745.
- L-Arogenate => L-Phenylalanine. L-Arogenate <=> L-Phenylalanine + H2O + CO2 (R00691, EC 4.2.1.51). Catalysed by prephenate dehydratase: CW732_06270.
- L-Serine => O-Acetyl-L-serine. L-Serine + Acetyl-CoA <=> O-Acetyl-L-serine + CoA (R00586, EC 2.3.1.30). Catalysed by serine O-acetyltransferase: CW732_06245, CW732_09120.
- D-Ribose 5-phosphate => 5-Phospho-alpha-D-ribose 1-diphosphate. ATP + D-Ribose 5-phosphate <=> AMP + 5-Phospho-alpha-D-ribose 1-diphosphate (R01049, EC 2.7.6.1). Catalysed by ribose-phosphate pyrophosphokinase: CW732_05085, CW732_05555.
- Pyruvate => Oxaloacetate. ATP + Pyruvate + HCO3- <=> ADP + Orthophosphate + Oxaloacetate (R00344, EC 6.4.1.1). Catalysed by pyruvate carboxylase: CW732_08490; pyruvate carboxylase subunit A: accC (CW732_14455).
- 3-Methyl-2-oxobutanoic acid => alpha-Isopropylmalate. alpha-Isopropylmalate + CoA <=> Acetyl-CoA + 3-Methyl-2-oxobutanoic acid + H2O (R01213, EC 2.3.3.13). Catalysed by 2-isopropylmalate synthase: CW732_02695.
- alpha-Isopropylmalate => (2R,3S)-3-Isopropylmalate. (2R,3S)-3-Isopropylmalate <=> alpha-Isopropylmalate (R10170, EC 4.2.1.33). Catalysed by 3-isopropylmalate/(R)-2-methylmalate dehydratase large subunit: leuC; 3-isopropylmalate/(R)-2-methylmalate dehydratase small subunit: leuD.
- (2R,3S)-3-Isopropylmalate => 4-Methyl-2-oxopentanoate. (2R,3S)-3-Isopropylmalate + NAD+ <=> 4-Methyl-2-oxopentanoate + CO2 + NADH + H+ (R10052, EC 1.1.1.85). Catalysed by 3-isopropylmalate dehydrogenase: leuB.
- L-Aspartate <=> Oxaloacetate. L-Aspartate + 2-Oxoglutarate <=> Oxaloacetate + L-Glutamate (R00355, EC 2.6.1.1). Catalysed by aspartate aminotransferase: CW732_06145, CW732_07160.
- L-Aspartate => L-Alanine. L-Aspartate <=> L-Alanine + CO2 (R00397, EC 4.1.1.12). Catalysed by aspartate 4-decarboxylase: CW732_12970.
- L-Aspartate => L-Asparagine. ATP + L-Aspartate + L-Glutamine + H2O <=> AMP + Diphosphate + L-Asparagine + L-Glutamate (R00578, EC 6.3.5.4). Catalysed by asparagine synthase (glutamine-hydrolysing): asnB (CW732_17755).
- L-Glutamate => L-Glutamine. ATP + L-Glutamate + Ammonia <=> ADP + Orthophosphate + L-Glutamine (R00253, EC 6.3.1.2). Catalysed by glutamine synthetase: CW732_17520, CW732_17525.
- L-Glutamine => L-Glutamate. 2 L-Glutamate + NADP+ <=> L-Glutamine + 2-Oxoglutarate + NADPH + H+ (R00114, EC 1.4.1.13). Catalysed by glutamate synthase (NADPH) large chain: CW732_02730; glutamate synthase (NADPH) small chain: gltD (CW732_02735).
- L-Threonine <=> Glycine. L-Threonine <=> Glycine + Acetaldehyde (R00751, EC 4.1.2.48). Catalysed by threonine aldolase: CW732_13905.
- Glycine <=> L-Serine. 5,10-Methylenetetrahydrofolate + Glycine + H2O <=> Tetrahydrofolate + L-Serine (R00945, EC 2.1.2.1). Catalysed by glycine hydroxymethyltransferase: glyA (CW732_10660).
- L-Serine => Pyruvate. L-Serine <=> Pyruvate + Ammonia (R00220, EC 4.3.1.17, 4.3.1.19). Catalysed by L-serine dehydratase: CW732_11365; threonine dehydratase: CW732_02790.
- (S)-1-Pyrroline-5-carboxylate => L-Proline. L-Proline + NAD+ <=> (S)-1-Pyrroline-5-carboxylate + NADH + H+ (R01248, EC 1.5.1.2). Catalysed by pyrroline-5-carboxylate reductase: proC.
- L-Phenylalanine => L-Tyrosine. Tetrahydrobiopterin + L-Phenylalanine + Oxygen <=> Dihydrobiopterin + L-Tyrosine + H2O (R01795, EC 1.14.16.1). Catalysed by phenylalanine-4-hydroxylase: CW732_06995.
- O-Acetyl-L-serine => S-Sulfo-L-cysteine. O-Acetyl-L-serine + Thiosulfate <=> S-Sulfo-L-cysteine + Acetate (R03132, EC 2.5.1.144). Catalysed by S-sulfo-L-cysteine synthase (O-acetyl-L-serine-dependent): cysM (CW732_06250).
- L-Histidinol => L-Histidine. L-Histidinol + 2 NAD+ + H2O <=> L-Histidine + 2 NADH + 2 H+ (R01158, EC 1.1.1.23). Catalysed by histidinol dehydrogenase: hisD.
- L-Leucine <=> 4-Methyl-2-oxopentanoate. L-Leucine + 2-Oxoglutarate <=> 4-Methyl-2-oxopentanoate + L-Glutamate (R01090, EC 2.6.1.42). Catalysed by branched-chain amino acid aminotransferase: CW732_09950, CW732_17335.

[Modules complete in this genome]
- Lysine biosynthesis, DAP aminotransferase pathway, aspartate => lysine (M00527)
- Valine/isoleucine biosynthesis, pyruvate => valine / 2-oxobutanoate => isoleucine (M00019)
- Serine biosynthesis, glycerate-3P => serine (M00020)
- Tryptophan biosynthesis, chorismate => tryptophan (M00023)
- Histidine biosynthesis, PRPP => histidine (M00026)
- Cysteine biosynthesis, homocysteine + serine => cysteine (M00338)
- Citrate cycle, first carbon oxidation, oxaloacetate => 2-oxoglutarate (M00010)
- Glycolysis, core module involving three-carbon compounds (M00002)
- PRPP biosynthesis, ribose-5P => PRPP (M00005)
- Pentose phosphate pathway, non-oxidative phase, fructose-6P => ribose-5P (M00007)
- Proline biosynthesis, glutamate => proline (M00015)
- Threonine biosynthesis, aspartate => homoserine => threonine (M00018)
- Isoleucine biosynthesis, threonine => 2-oxobutanoate => isoleucine (M00570)
- Leucine biosynthesis, 2-oxoisovalerate => 2-oxoisocaproate (M00432)
